One subsystem of Path2Models BMID000000142049, a genome-scale metabolic model of Streptococcus equi subsp. zooepidemicus (strain MGCS10565): 19 reactions and 7 genes.
The model assigns no subsystems; reactions are grouped by the KEGG pathway of their KEGG reaction, so a group may be only a fragment of its pathway. Arrows are two-way because the pipeline did not curate directions.

1. dihydrofolate:NAD+ oxidoreductase, EC 1.5.1.3
   H(+) + NADH(2-) + folate <=> dihydrofolate(2-) + NAD(+)  (intracellular)
   Genes: Sez_1077

2. 5,6,7,8-tetrahydrofolate:NAD+ oxidoreductase, EC 1.5.1.3
   H(+) + NADH(2-) + dihydrofolate(2-) <=> (6S)-5,6,7,8-tetrahydrofolate + NAD(+)  (intracellular)
   Genes: Sez_1077

3. 5,6,7,8-tetrahydrofolate:NAD+ oxidoreductase, EC 1.5.1.3
   2 H(+) + 2 NADH(2-) + folate <=> (6S)-5,6,7,8-tetrahydrofolate + 2 NAD(+)  (intracellular)
   Genes: Sez_1077

4. 5,6,7,8-tetrahydrofolate:NADP+ oxidoreductase, EC 1.5.1.3
   H(+) + dihydrofolate(2-) + NADPH <=> NADP(+) + (6S)-5,6,7,8-tetrahydrofolate  (intracellular)
   Genes: Sez_1077

5. dihydrofolate:NADP+ oxidoreductase, EC 1.5.1.3
   H(+) + NADPH + folate <=> dihydrofolate(2-) + NADP(+)  (intracellular)
   Genes: Sez_1077

6. 7,8-dihydropteroate:L-glutamate ligase (ADP-forming), EC 6.3.2.12, 6.3.2.17
   H(+) + dihydrofolate(2-) + ADP + phosphate <=> ATP + L-glutamate + 7,8-dihydropteroate  (intracellular)
   Genes: Sez_1065

7. 2-amino-4-hydroxy-6-hydroxymethyl-7,8-dihydropteridine-diphosphate:4-aminobenzoate 2-amino-4-hydroxydihydropteridine-6-methenyltransferase, EC 2.5.1.15
   2-Amino-4-hydroxy-6-hydroxymethyl-7,8-dihydropteridine diphosphate + 4-aminobenzoate <=> diphosphate(3-) + 7,8-dihydropteroate  (intracellular)
   Genes: Sez_1063

8. 2-amino-4-hydroxy-6-hydroxymethyl-7,8-dihydropteridine:4-aminobenzoate 2-amino-4-hydroxydihydropteridine-6-methenyltransferase, EC 2.5.1.15
   H2O + 7,8-dihydropteroate <=> 4-aminobenzoate + 2-amino-6-(hydroxymethyl)-7,8-dihydropteridin-4-ol  (intracellular)
   Genes: Sez_1063

9. ATP:2-amino-4-hydroxy-6-hydroxymethyl-7,8-dihydropteridine 6'-pyrophosphotransferase, EC 2.7.6.3
   H(+) + 2-Amino-4-hydroxy-6-hydroxymethyl-7,8-dihydropteridine diphosphate + AMP <=> ATP + 2-amino-6-(hydroxymethyl)-7,8-dihydropteridin-4-ol  (intracellular)
   Genes: Sez_1061

10. 2-amino-4-hydroxy-6-(D-erythro-1,2,3-trihydroxypropyl)-7,8-dihydropteridine glycolaldehyde-lyase, EC 4.1.2.25
   7,8-dihydroneopterin <=> glycolaldehyde + 2-amino-6-(hydroxymethyl)-7,8-dihydropteridin-4-ol  (intracellular)
   Genes: Sez_1062

11. 4-amino-4-deoxychorismate pyruvate-lyase, EC 4.1.3.38
   H(+) + pyruvate + 4-aminobenzoate <=> 4-amino-4-deoxychorismate(1-)  (intracellular)
   Genes: Sez_1794

12. chorismate:L-glutamine aminotransferase, EC 2.6.1.85
   chorismate(2-) + L-glutamine zwitterion <=> 4-amino-4-deoxychorismate(1-) + L-glutamate  (intracellular)
   Genes: Sez_1794

13. Tetrahydrofolyl-[Glu](n):L-glutamate gamma-ligase (ADP-forming), EC 6.3.2.17
   Tetrahydrofolyl-[Glu](n) + ATP + L-glutamate <=> Tetrahydrofolyl-[Glu](n) + ADP + phosphate  (intracellular)
   Genes: Sez_1065

14. Tetrahydrofolate:L-glutamate gamma-ligase (ADP-forming), EC 6.3.2.17
   ATP + (6S)-5,6,7,8-tetrahydrofolate + L-glutamate <=> a tetrahydrofolate-glutamate + ADP + phosphate  (intracellular)
   Genes: Sez_1065

15. 5,6,7,8-tetrahydrofolate:NADP+ oxidoreductase, EC 1.5.1.3
   2 H(+) + 2 NADPH + folate <=> 2 NADP(+) + (6S)-5,6,7,8-tetrahydrofolate  (intracellular)
   Genes: Sez_1077

16. 2-Amino-4-hydroxy-6-(erythro-1,2,3-trihydroxypropyl) dihydropteridine triphosphate hydrolase, EC 3.5.4.16
   H(+) + H2O + 7,8-dihydroneopterin 3'-triphosphate(4-) <=> 2,5-Diamino-6-(5'-triphosphoryl-3',4'-trihydroxy-2'-oxopentyl)- amino-4-oxopyrimidine  (intracellular)
   Genes: Sez_1064

17. 2,5-Diaminopyrimidine nucleoside triphosphate mutase, EC 3.5.4.16
   H(+) + triaminopyrimidine triphosphate <=> 2,5-Diamino-6-(5'-triphosphoryl-3',4'-trihydroxy-2'-oxopentyl)- amino-4-oxopyrimidine  (intracellular)
   Genes: Sez_1064

18. GTP 8,9-hydrolase, EC 3.5.4.16
   H(+) + H2O + GTP <=> Formamidopyrimidine nucleoside triphosphate  (intracellular)
   Genes: Sez_1064

19. formamidopyrimidine nucleoside triphosphate amidohydrolase, EC 3.5.4.16
   H2O + Formamidopyrimidine nucleoside triphosphate <=> 2 H(+) + formate + triaminopyrimidine triphosphate  (intracellular)
   Genes: Sez_1064

Genes: Sez_1077, Sez_1794, Sez_1065, Sez_1063, Sez_1061, Sez_1062, Sez_1064

Subsystem: Folate biosynthesis